One subsystem of AGORA 1.03 Bacteroides dorei DSM 17855, a genome-scale metabolic model of Bacteroides dorei DSM 17855: 112 reactions and 63 genes.

1. S-Propane-1,2-diol facilitated transport
   (S)-propane-1,2-diol [extracellular space] ⇌ (S)-propane-1,2-diol [cytosol]

2. 4-Hydroxybenzoate transport via proton symport
   4-hydroxybenzoate [extracellular space] + H+ [extracellular space] ⇌ 4-hydroxybenzoate [cytosol] + H+ [cytosol]

3. trans-4-hydroxy-L-proline transport
   trans-4-hydroxy-L-proline [extracellular space] + H+ [extracellular space] ⇌ trans-4-hydroxy-L-proline [cytosol] + H+ [cytosol]

4. Transport of 4-Aminobutyrate  via Proton Symport, Reversible
   4-Aminobutanoate [extracellular space] + H+ [extracellular space] ⇌ 4-Aminobutanoate [cytosol] + H+ [cytosol]

5. Acetaldehyde Reversible Transport
   acetaldehyde [extracellular space] ⇌ acetaldehyde [cytosol]

6. acgam[c] transport via proton symport
   N-acetyl-D-glucosamine [extracellular space] + H+ [extracellular space] ⇌ N-acetyl-D-glucosamine [cytosol] + H+ [cytosol]

7. Acetate Reversible Transport via Proton Symport
   acetate [extracellular space] + H+ [extracellular space] ⇌ acetate [cytosol] + H+ [cytosol]

8. Adenosine Transport Cnt3
   Adenosine [extracellular space] + H+ [extracellular space] ⇌ Adenosine [cytosol] + H+ [cytosol]
   Genes: 483217.6.peg.1379

9. Adenosylcobalamin transport via ABC system
   Adenosylcobalamin [extracellular space] + ATP [cytosol] + H2O [cytosol] → Adenosylcobalamin [cytosol] + ADP [cytosol] + H+ [cytosol] + phosphate [cytosol]
   Genes: 483217.6.peg.2591 or (483217.6.peg.2602 and 483217.6.peg.2603) or (483217.6.peg.3265 and 483217.6.peg.3266)

10. L-arabinose transport via ABC system, EC 3.6.3.17
   L-arabinose [extracellular space] + ATP [cytosol] + H2O [cytosol] → ADP [cytosol] + L-arabinose [cytosol] + H+ [cytosol] + phosphate [cytosol]

11. L-arabinose transport via proton symport
   L-arabinose [extracellular space] + H+ [extracellular space] ⇌ L-arabinose [cytosol] + H+ [cytosol]
   Genes: 483217.6.peg.4177

12. L-arganine reversible transport via proton symport
   L-argininium(1+) [extracellular space] + H+ [extracellular space] ⇌ L-argininium(1+) [cytosol] + H+ [cytosol]

13. arsenobetaine transport in via ABC system
   Arsenobetaine [extracellular space] + ATP [cytosol] + H2O [cytosol] → ADP [cytosol] + Arsenobetaine [cytosol] + H+ [cytosol] + phosphate [cytosol]
   Genes: 483217.6.peg.2445 and 483217.6.peg.2446

14. L-asparagine reversible transport via proton symport
   L-asparagine [extracellular space] + H+ [extracellular space] ⇌ L-asparagine [cytosol] + H+ [cytosol]

15. Biotin transport via ABC system
   ATP [cytosol] + Biotin [extracellular space] + H2O [cytosol] → ADP [cytosol] + Biotin [cytosol] + H+ [cytosol] + phosphate [cytosol]

16. calcium transport via ABC system, EC 3.6.3, 3.6.3.8
   ATP [cytosol] + calcium(2+) [extracellular space] + H2O [cytosol] → ADP [cytosol] + calcium(2+) [cytosol] + H+ [cytosol] + phosphate [cytosol]

17. Cob(1)alamin transport via ABC system, EC 3.6.3.33
   ATP [cytosol] + Cob(I)alamin [extracellular space] + H2O [cytosol] → ADP [cytosol] + Cob(I)alamin [cytosol] + H+ [cytosol] + phosphate [cytosol]
   Genes: 483217.6.peg.2591 and 483217.6.peg.2602 and 483217.6.peg.2603 and 483217.6.peg.3265 and 483217.6.peg.3266 and 483217.6.peg.3269

18. Cob(II)alamin transport via ABC system
   ATP [cytosol] + Cob(II)alamin [extracellular space] + H2O [cytosol] → ADP [cytosol] + Cob(II)alamin [cytosol] + H+ [cytosol] + phosphate [cytosol]
   Genes: 483217.6.peg.2591 or (483217.6.peg.2602 and 483217.6.peg.2603) or (483217.6.peg.3265 and 483217.6.peg.3266)

19. cadmium transport out via ABC system, EC 3.6.3.3, 3.6.3.46
   ATP [cytosol] + Cadmium [cytosol] + H2O [cytosol] → ADP [cytosol] + Cadmium [extracellular space] + H+ [cytosol] + phosphate [cytosol]
   Genes: 483217.6.peg.3144 or 483217.6.peg.3707

20. Chitobiose transport via ABC system
   ATP [cytosol] + N,N-diacetylchitobiose [extracellular space] + H2O [cytosol] → ADP [cytosol] + N,N-diacetylchitobiose [cytosol] + H+ [cytosol] + phosphate [cytosol]

21. CO2 Transporter via Diffusion
   CO2 [extracellular space] ⇌ CO2 [cytosol]

22. cobalt transport in/out via permease (no H+)
   Co2+ [cytosol] ⇌ Co2+ [extracellular space]
   Genes: 483217.6.peg.4023

23. chromate transport out via proton antiport
   chromate [cytosol] + H+ [extracellular space] ⇌ chromate [extracellular space] + H+ [cytosol]
   Genes: 483217.6.peg.480 and 483217.6.peg.481

24. Crotono-betaine ABC transport
   ATP [cytosol] + crotonobetaine [extracellular space] + H2O [cytosol] → ADP [cytosol] + crotonobetaine [cytosol] + H+ [cytosol] + phosphate [cytosol]
   Genes: 483217.6.peg.2445 and 483217.6.peg.2446

25. Cytidine Transport in via Proton Symport, Reversible
   Cytidine [extracellular space] + H+ [extracellular space] ⇌ Cytidine [cytosol] + H+ [cytosol]
   Genes: 483217.6.peg.1379

26. deoxyadenosine transport in via proton symport reversible
   2-deoxyadenosine [extracellular space] + H+ [extracellular space] ⇌ 2-deoxyadenosine [cytosol] + H+ [cytosol]
   Genes: 483217.6.peg.1379

27. deoxycytidine transport in via proton symport reversible
   Deoxycytidine [extracellular space] + H+ [extracellular space] ⇌ Deoxycytidine [cytosol] + H+ [cytosol]
   Genes: 483217.6.peg.1379

28. Fatty acid (dodecanoate) transport via facilitated irreversible diffusion
   laurate [extracellular space] ⇌ laurate [cytosol]

29. deoxyguanosine transport in via proton symport
   Deoxyguanosine [extracellular space] + H+ [extracellular space] → Deoxyguanosine [cytosol] + H+ [cytosol]
   Genes: 483217.6.peg.1379

30. deoxyinosine transport in via proton symport
   Deoxyinosine [extracellular space] + H+ [extracellular space] → Deoxyinosine [cytosol] + H+ [cytosol]
   Genes: 483217.6.peg.1379

31. Deoxyribose transport via ABC system
   ATP [cytosol] + 2-deoxy-D-ribose [extracellular space] + H2O [cytosol] → ADP [cytosol] + 2-deoxy-D-ribose [cytosol] + H+ [cytosol] + phosphate [cytosol]
   Genes: 483217.6.peg.76

32. deoxyuridine transport in via proton symport
   Deoxyuridine [extracellular space] + H+ [extracellular space] → Deoxyuridine [cytosol] + H+ [cytosol]
   Genes: 483217.6.peg.1379

33. D-Lactate Transport via Proton Symport
   H+ [extracellular space] + (R)-lactate [extracellular space] ⇌ H+ [cytosol] + (R)-lactate [cytosol]

34. Ethanol Reversible Transport
   ethanol [extracellular space] ⇌ ethanol [cytosol]

35. iron (II) transport via ABC system
   ATP [cytosol] + Fe2+ [extracellular space] + H2O [cytosol] → ADP [cytosol] + Fe2+ [cytosol] + H+ [cytosol] + phosphate [cytosol]
   Genes: 483217.6.peg.2986

36. iron (III) transport via ABC system, EC 3.6.3.30
   ATP [cytosol] + Fe3+ [extracellular space] + H2O [cytosol] → ADP [cytosol] + Fe3+ [cytosol] + H+ [cytosol] + phosphate [cytosol]

37. formate transport in via proton symport
   Formate [extracellular space] + H+ [extracellular space] ⇌ Formate [cytosol] + H+ [cytosol]

38. Galactitol transport via PEP:Pyr PTS
   galactitol [extracellular space] + Phosphoenolpyruvate [cytosol] → Galactitol 1-phosphate [cytosol] + pyruvate [cytosol]
   Genes: 483217.6.peg.2865

39. galacturonate transport in via proton symport
   D-Galacturonate [cytosol] + H+ [cytosol] ⇌ D-Galacturonate [extracellular space] + H+ [extracellular space]
   Genes: 483217.6.peg.2867

40. D-Galactose Transport via Proton Symport
   D-Galactose [extracellular space] + 2 H+ [extracellular space] ⇌ D-Galactose [cytosol] + 2 H+ [cytosol]
   Genes: 483217.6.peg.4177

41. gbbtn[c] ABC transport
   ATP [cytosol] + gamma-butyrobetaine [extracellular space] + H2O [cytosol] → ADP [cytosol] + gamma-butyrobetaine [cytosol] + H+ [cytosol] + phosphate [cytosol]
   Genes: 483217.6.peg.2445 and 483217.6.peg.2446

42. Glycoaldehydye reversible transport
   glycolaldehyde [extracellular space] ⇌ glycolaldehyde [cytosol]

43. glucuronate transport in via proton symport
   D-glucuronate [extracellular space] + H+ [extracellular space] ⇌ D-glucuronate [cytosol] + H+ [cytosol]
   Genes: 483217.6.peg.2867

44. D-glucose transport via ABC system, EC 3.6.3.17
   ATP [cytosol] + D-glucose [extracellular space] + H2O [cytosol] → ADP [cytosol] + D-glucose [cytosol] + H+ [cytosol] + phosphate [cytosol]

45. L-glutamate transport via proton symport, reversible
   L-glutamate(1-) [extracellular space] + H+ [extracellular space] ⇌ L-glutamate(1-) [cytosol] + H+ [cytosol]
   Genes: 483217.6.peg.3329

46. Glycine betaine transport via ABC system
   ATP [cytosol] + glycine betaine [extracellular space] + H2O [cytosol] → ADP [cytosol] + glycine betaine [cytosol] + H+ [cytosol] + phosphate [cytosol]
   Genes: 483217.6.peg.2444 and 483217.6.peg.2445 and 483217.6.peg.2446

47. Guanosine Transport in via Proton Symport Reversible
   Guanosine [extracellular space] + H+ [extracellular space] ⇌ Guanosine [cytosol] + H+ [cytosol]
   Genes: 483217.6.peg.1379

48. H2O Transport via Diffusion
   H2O [extracellular space] ⇌ H2O [cytosol]

49. hydrogen transport
   Hydrogen [cytosol] ⇌ Hydrogen [extracellular space]

50. Fatty Acid Transport via Diffusion
   Hexadecanoate (n-C16:0) [extracellular space] ⇌ Hexadecanoate (n-C16:0) [cytosol]

51. Heme transport via ABC system, EC 3.6.3.41
   ATP [cytosol] + H2O [cytosol] + Protoheme [extracellular space] → ADP [cytosol] + H+ [cytosol] + Protoheme [cytosol] + phosphate [cytosol]

52. Mercury (Hg+2) ABC transporter
   ATP [cytosol] + H2O [cytosol] + Hg2+ [cytosol] → ADP [cytosol] + H+ [cytosol] + Hg2+ [extracellular space] + phosphate [cytosol]
   Genes: 483217.6.peg.3144 or 483217.6.peg.3707

53. Inosine Transport in via Proton Symport, Reversible
   H+ [extracellular space] + Inosine [extracellular space] ⇌ H+ [cytosol] + Inosine [cytosol]
   Genes: 483217.6.peg.1379

54. Isobutyrate transport via proton symport
   H+ [extracellular space] + Isobutyrate, 2-Methylpropanoate [extracellular space] ⇌ H+ [cytosol] + Isobutyrate, 2-Methylpropanoate [cytosol]

55. Isocaproate transport via proton symport
   H+ [extracellular space] + Isocaproate [extracellular space] ⇌ H+ [cytosol] + Isocaproate [cytosol]

56. Isovalerate transport via proton symport
   H+ [extracellular space] + Isovalerate, 3-Methylbutanoate [extracellular space] ⇌ H+ [cytosol] + Isovalerate, 3-Methylbutanoate [cytosol]

57. lactose transport via ABC system (import)
   ATP [cytosol] + H2O [cytosol] + Lactose [extracellular space] → ADP [cytosol] + H+ [cytosol] + Lactose [cytosol] + phosphate [cytosol]

58. L-leucine reversible transport via proton symport
   H+ [extracellular space] + L-leucine [extracellular space] ⇌ H+ [cytosol] + L-leucine [cytosol]

59. L-lysine transport out via proton antiport reversible
   H+ [extracellular space] + L-lysinium(1+) [cytosol] ⇌ H+ [cytosol] + L-lysinium(1+) [extracellular space]
   Genes: 483217.6.peg.484

60. L-Lactate Reversible Transport via Proton Symport
   H+ [extracellular space] + (S)-lactate [extracellular space] ⇌ H+ [cytosol] + (S)-lactate [cytosol]
   Genes: 483217.6.peg.4032

61. maltose transport via ABC system, EC 3.6.3.19
   ATP [cytosol] + H2O [cytosol] + Maltose [extracellular space] → ADP [cytosol] + H+ [cytosol] + Maltose [cytosol] + phosphate [cytosol]

62. mannotriose transport via ABC transporter
   ATP [cytosol] + H2O [cytosol] + mannotriose (beta-1,4) [extracellular space] → ADP [cytosol] + H+ [cytosol] + mannotriose (beta-1,4) [cytosol] + phosphate [cytosol]

63. mannose transport via ABC transporter
   ATP [cytosol] + H2O [cytosol] + D-Mannose [extracellular space] → ADP [cytosol] + H+ [cytosol] + D-Mannose [cytosol] + phosphate [cytosol]

64. L-methionine S-oxide transport via ABC system
   ATP [cytosol] + H2O [cytosol] + L-Methionine Sulfoxide [extracellular space] → ADP [cytosol] + H+ [cytosol] + L-Methionine Sulfoxide [cytosol] + phosphate [cytosol]

65. L-methionine-S-oxide reductase, reversible
   L-Methionine Sulfoxide + Reduced thioredoxin ⇌ H2O + L-methionine + Oxidized thioredoxin  (cytosol)
   Genes: 483217.6.peg.2949

66. L-methionine reversible transport via proton symport
   H+ [extracellular space] + L-methionine [extracellular space] ⇌ H+ [cytosol] + L-methionine [cytosol]

67. manganese transport in via proton symport
   H+ [extracellular space] + Mn2+ [extracellular space] → H+ [cytosol] + Mn2+ [cytosol]
   Genes: 483217.6.peg.4064

68. Nicotinic acid transport by proton symport reversible
   H+ [cytosol] + Nicotinate [cytosol] ⇌ H+ [extracellular space] + Nicotinate [extracellular space]

69. Sodium Proton Antiporter (H:Na Is 1:1)
   H+ [extracellular space] + Sodium [cytosol] ⇌ H+ [cytosol] + Sodium [extracellular space]
   Genes: 483217.6.peg.350 or 483217.6.peg.350 or 483217.6.peg.871

70. Transport of Ammonium ion
   Ammonium [extracellular space] ⇌ Ammonium [cytosol]

71. O2 Transport (Diffusion)
   O2 [extracellular space] ⇌ O2 [cytosol]

72. Fatty Acid Transport via Diffusion
   octadecanoate (n-C18:0) [extracellular space] ⇌ octadecanoate (n-C18:0) [cytosol]

73. Lead (Pb+2) ABC transporter
   ATP [cytosol] + H2O [cytosol] + Lead [cytosol] → ADP [cytosol] + H+ [cytosol] + Lead [extracellular space] + phosphate [cytosol]
   Genes: 483217.6.peg.3144 or 483217.6.peg.3707

74. phosphate transport via ABC system, EC 3.6.3.27
   ATP [cytosol] + H2O [cytosol] + phosphate [extracellular space] → ADP [cytosol] + H+ [cytosol] + 2 phosphate [cytosol]
   Genes: 483217.6.peg.825 and 483217.6.peg.826 and 483217.6.peg.828 and 483217.6.peg.829

75. Transport of Orthophosphate
   H+ [extracellular space] + phosphate [extracellular space] ⇌ H+ [cytosol] + phosphate [cytosol]
   Genes: 483217.6.peg.2837 or 483217.6.peg.4027

76. PIt7ir
   3 Sodium [extracellular space] + phosphate [extracellular space] → 3 Sodium [cytosol] + phosphate [cytosol]
   Genes: 483217.6.peg.1704 and 483217.6.peg.1705

77. Propionate transport via proton symport reversible
   H+ [cytosol] + propionate [cytosol] ⇌ H+ [extracellular space] + propionate [extracellular space]

78. Diphosphate export via proton symport
   H+ [cytosol] + Diphosphate [cytosol] → H+ [extracellular space] + Diphosphate [extracellular space]
   Genes: 483217.6.peg.2837 or 483217.6.peg.4027

79. L-proline transport via ABC system
   ATP [cytosol] + H2O [cytosol] + L-proline [extracellular space] → ADP [cytosol] + H+ [cytosol] + phosphate [cytosol] + L-proline [cytosol]
   Genes: 483217.6.peg.2444

80. Putrescine-ABC transport, EC 3.6.3.31
   ATP [cytosol] + H2O [cytosol] + Putrescine [extracellular space] → ADP [cytosol] + H+ [cytosol] + phosphate [cytosol] + Putrescine [cytosol]
   Genes: 483217.6.peg.2154 and 483217.6.peg.2155 and 483217.6.peg.2156 and 483217.6.peg.2157

81. Transport of Pyridoxamine via Diffusion
   Pyridoxamine [extracellular space] ⇌ Pyridoxamine [cytosol]
   Genes: 483217.6.peg.4314

82. Transport of Pyridoxine via Diffusion
   Pyridoxine [extracellular space] ⇌ Pyridoxine [cytosol]
   Genes: 483217.6.peg.4314

83. Transport of Pyridoxal
   Pyridoxal [extracellular space] ⇌ Pyridoxal [cytosol]
   Genes: 483217.6.peg.4314

84. raffinose transport via ABC system (import)
   ATP [cytosol] + H2O [cytosol] + Raffinose [extracellular space] → ADP [cytosol] + H+ [cytosol] + phosphate [cytosol] + Raffinose [cytosol]

85. L-rhamnose transport via proton symport
   H+ [extracellular space] + L-Rhamnose [extracellular space] ⇌ H+ [cytosol] + L-Rhamnose [cytosol]
   Genes: 483217.6.peg.1033 or 483217.6.peg.75

86. L-serine reversible transport via proton symport
   H+ [extracellular space] + L-serine [extracellular space] ⇌ H+ [cytosol] + L-serine [cytosol]

87. sulfate transport in via proton symport
   H+ [extracellular space] + sulfate [extracellular space] ⇌ H+ [cytosol] + sulfate [cytosol]
   Genes: 483217.6.peg.2076 or 483217.6.peg.23

88. spermidine transport via ABC system, EC 3.6.3.31
   ATP [cytosol] + H2O [cytosol] + Spermidine [extracellular space] → ADP [cytosol] + H+ [cytosol] + phosphate [cytosol] + Spermidine [cytosol]
   Genes: 483217.6.peg.2154 and 483217.6.peg.2155 and 483217.6.peg.2156 and 483217.6.peg.2157

89. stachyose transport via ABC system (import)
   ATP [cytosol] + H2O [cytosol] + Stachyose [extracellular space] → ADP [cytosol] + H+ [cytosol] + phosphate [cytosol] + Stachyose [cytosol]

90. succinate transport via proton symport
   H+ [extracellular space] + Succinate [extracellular space] ⇌ H+ [cytosol] + Succinate [cytosol]

91. sucrose transport in via proton symport
   H+ [extracellular space] + Sucrose [extracellular space] → H+ [cytosol] + Sucrose [cytosol]

92. Thymidine Transport in via Proton Symport Reversible
   H+ [extracellular space] + Thymidine [extracellular space] ⇌ H+ [cytosol] + Thymidine [cytosol]
   Genes: 483217.6.peg.1379

93. L-threonine reversible transport via proton symport
   H+ [extracellular space] + L-threonine [extracellular space] ⇌ H+ [cytosol] + L-threonine [cytosol]

94. Tetradecanoate (Transport)
   tetradecanoate (n-C14:0) [extracellular space] ⇌ tetradecanoate (n-C14:0) [cytosol]

95. Urea Transport via Facilitate Diffusion
   Urea [extracellular space] ⇌ Urea [cytosol]
   Genes: 483217.6.peg.3376

96. Uridine Transport in via Proton Symport Reversible
   H+ [extracellular space] + Uridine [extracellular space] ⇌ H+ [cytosol] + Uridine [cytosol]
   Genes: 483217.6.peg.1379

97. L-valine reversible transport via proton symport
   H+ [extracellular space] + L-valine [extracellular space] ⇌ H+ [cytosol] + L-valine [cytosol]

98. xanthine transport in via proton symport
   H+ [extracellular space] + Xanthine [extracellular space] → H+ [cytosol] + Xanthine [cytosol]
   Genes: 483217.6.peg.3756

99. D-xylose transport via ABC system
   ATP [cytosol] + H2O [cytosol] + aldehydo-D-xylose [extracellular space] → ADP [cytosol] + H+ [cytosol] + phosphate [cytosol] + aldehydo-D-xylose [cytosol]

100. D-Xylose Reversible Transport
   aldehydo-D-xylose [extracellular space] ⇌ aldehydo-D-xylose [cytosol]
   Genes: 483217.6.peg.4177 or 483217.6.peg.715

101. zinc transport via ABC system, EC 3.6.3.5
   ATP [cytosol] + H2O [cytosol] + Zinc [extracellular space] → ADP [cytosol] + H+ [cytosol] + phosphate [cytosol] + Zinc [cytosol]
   Genes: 483217.6.peg.2036 and 483217.6.peg.2037 and 483217.6.peg.2777

102. Major Facilitator (Mfs) Tcdb:2.A.18.6.3
   L-glutamate(1-) [extracellular space] + Sodium [extracellular space] → L-glutamate(1-) [cytosol] + Sodium [cytosol]
   Genes: 483217.6.peg.3329 or 483217.6.peg.3745

103. Major Facilitator(MFS) TCDB:2.A.1.14.6
   Chloride [extracellular space] ⇌ Chloride [cytosol]
   Genes: 483217.6.peg.507

104. Copper transport via ABC system, EC 3.6.3.4
   ATP [cytosol] + Cu2+ [extracellular space] + H2O [cytosol] → ADP [cytosol] + Cu2+ [cytosol] + H+ [cytosol] + phosphate [cytosol]
   Genes: 483217.6.peg.3144 or 483217.6.peg.3707

105. Copper export via ATPase, EC 3.6.3, 3.6.3.4
   ATP [cytosol] + Cu2+ [cytosol] + H2O [cytosol] → ADP [cytosol] + Cu2+ [extracellular space] + H+ [cytosol] + phosphate [cytosol]
   Genes: 483217.6.peg.3144 or 483217.6.peg.3707

106. H+/K+ Gastric/Non-Gastric P-ATPase And ABC ATPase, EC 3.6.3.10, 3.6.3.12
   ATP [cytosol] + H2O [cytosol] + potassium [extracellular space] → ADP [cytosol] + H+ [extracellular space] + potassium [cytosol] + phosphate [cytosol]
   Genes: 483217.6.peg.2449 and 483217.6.peg.2450 and 483217.6.peg.2451

107. potassium transport via uniport reversible (facilitated diffusion)
   potassium [extracellular space] ⇌ potassium [cytosol]
   Genes: 483217.6.peg.2524 or 483217.6.peg.2663

108. potassium proton antiporter irreversible
   H+ [extracellular space] + potassium [cytosol] → H+ [cytosol] + potassium [extracellular space]
   Genes: 483217.6.peg.1224 or (483217.6.peg.2914 and 483217.6.peg.2915) or (483217.6.peg.3683 and 483217.6.peg.3684)

109. magnesium transport via ABC system, EC 3.6.3.2
   ATP [cytosol] + H2O [cytosol] + magnesium [extracellular space] → ADP [cytosol] + H+ [cytosol] + magnesium [cytosol] + phosphate [cytosol]

110. magnesium transport in/out via permease (no H+)
   magnesium [cytosol] ⇌ magnesium [extracellular space]
   Genes: 483217.6.peg.2738 or 483217.6.peg.4023

111. D-ribose transport out via ABC system
   ATP [cytosol] + H2O [cytosol] + D-ribose [cytosol] → ADP [cytosol] + H+ [cytosol] + phosphate [cytosol] + D-ribose [extracellular space]
   Genes: 483217.6.peg.76

112. D-ribose transport via ABC system, EC 3.6.3.17
   ATP [cytosol] + H2O [cytosol] + D-ribose [extracellular space] → ADP [cytosol] + H+ [cytosol] + phosphate [cytosol] + D-ribose [cytosol]
   Genes: 483217.6.peg.76

Genes: 483217.6.peg.1379, 483217.6.peg.2591, 483217.6.peg.2602, 483217.6.peg.2603, 483217.6.peg.3265, 483217.6.peg.3266, 483217.6.peg.4177, 483217.6.peg.2445, 483217.6.peg.2446, 483217.6.peg.3269, 483217.6.peg.3144, 483217.6.peg.3707, 483217.6.peg.4023, 483217.6.peg.480, 483217.6.peg.481, 483217.6.peg.76, 483217.6.peg.2986, 483217.6.peg.2865, 483217.6.peg.2867, 483217.6.peg.3329, 483217.6.peg.2444, 483217.6.peg.2449, 483217.6.peg.2450, 483217.6.peg.2451, 483217.6.peg.2524, 483217.6.peg.2663, 483217.6.peg.1224, 483217.6.peg.2914, 483217.6.peg.2915, 483217.6.peg.3683, 483217.6.peg.3684, 483217.6.peg.484, 483217.6.peg.4032, 483217.6.peg.2949, 483217.6.peg.2738, 483217.6.peg.4064, 483217.6.peg.350, 483217.6.peg.871, 483217.6.peg.825, 483217.6.peg.826, 483217.6.peg.828, 483217.6.peg.829, 483217.6.peg.2837, 483217.6.peg.4027, 483217.6.peg.1704, 483217.6.peg.1705, 483217.6.peg.2154, 483217.6.peg.2155, 483217.6.peg.2156, 483217.6.peg.2157, 483217.6.peg.4314, 483217.6.peg.1033, 483217.6.peg.75, 483217.6.peg.2076, 483217.6.peg.23, 483217.6.peg.3376, 483217.6.peg.3756, 483217.6.peg.715, 483217.6.peg.2036, 483217.6.peg.2037, 483217.6.peg.2777, 483217.6.peg.3745, 483217.6.peg.507

Subsystem: Transport, extracellular